Valine, leucine and isoleucine degradation in Acinetobacter baumannii strain 405416.6
Subsystem of iCN718 strain model 405416.6, a genome-scale metabolic model of Acinetobacter baumannii strain 405416.6. It holds 14 reactions and 27 genes.

- (S)-3-Methyl-2-oxopentanoate + L-Glutamate <=> 2-Oxoglutarate + L-Isoleucine in the cytosol. Branched-chain-amino-acid transaminase, encoded by ABAYE0577.
- Butanoyl-CoA + Flavin adenine dinucleotide oxidized <=> 3-Methylbut-2-enoyl-CoA + Flavin adenine dinucleotide reduced in the cytosol. ACCDH, encoded by (ABAYE0476 or ABAYE2013) or ABAYE2288.
- 3-Hydroxyisovaleryl-CoA <=> 3-Methylbut-2-enoyl-CoA + H2O in the cytosol. HVE, no gene assigned.
- 3-Methylbut-2-enoyl-CoA + ATP C10H12N5O13P3 + Bicarbonate => 3-Methylglutaconyl-CoA + ADP C10H12N5O10P2 + Phosphate in the cytosol. MCTC_1, encoded by ABAYE3079.
- H+ + (S)-Methylmalonate semialdehyde + Nicotinamide adenine dinucleotide - reduced <=> S-3-hydroxyisobutyrate + Nicotinamide adenine dinucleotide in the cytosol. HACDH, encoded by ABAYE1411 or ABAYE2460 or ABAYE3470.
- S-3-hydroxyisobutyrate + Nicotinamide adenine dinucleotide => H+ + Malonate semialdehyde + Nicotinamide adenine dinucleotide - reduced in the cytosol. HIBUTD, encoded by ABAYE3767.
- (S)-Methylmalonate semialdehyde + Nicotinamide adenine dinucleotide => CO2 + Methylmalonate + Nicotinamide adenine dinucleotide - reduced in the cytosol. MADH, encoded by ABAYE1028 or ABAYE1460 or ABAYE2333 or ABAYE2837.
- Flavin adenine dinucleotide oxidized + Isobutyryl-CoA <=> 2-Methylprop-2-enoyl-CoA + Flavin adenine dinucleotide reduced in the cytosol. R02661, encoded by ABAYE0476 or ABAYE2013.
- 2-Methylprop-2-enoyl-CoA + H2O => (S)-3-Hydroxyisobutyryl-CoA in the cytosol. 3-hydroxyacyl-CoA dehydratase (3-hydroxyisobutyryl-CoA) (mitochondria) (EC 4.2.1.17), encoded by ABAYE0482 or ABAYE0915 or ABAYE2065 or ABAYE2290 or ABAYE2304 or ABAYE2311 or ABAYE2369 or ABAYE2370 or ABAYE2852 or ABAYE3186 or ABAYE3763 or ABAYE3764.
- 2-Methylbutanoyl-CoA + Flavin adenine dinucleotide oxidized <=> Trans-2-Methylbut-2-enoyl-CoA + Flavin adenine dinucleotide reduced in the cytosol. 2-oxoisovalerate dehydrogenase (acylating; 3-methyl-2-oxopentanoate) (EC 1.3.99.3), encoded by ABAYE0476 or ABAYE2013.
- Trans-2-Methylbut-2-enoyl-CoA + H2O => (S)-3-Hydroxy-2-methylbutyryl-CoA in the cytosol. 2 Methylprop 2 enoyl CoA  2 Methylbut 2 enoyl CoA (EC 4.2.1.17), encoded by ABAYE0482 or ABAYE0915 or ABAYE2065 or ABAYE2290 or ABAYE2304 or ABAYE2311 or ABAYE2369 or ABAYE2370 or ABAYE2852 or ABAYE3186 or ABAYE3763 or ABAYE3764.
- (S)-3-Hydroxy-2-methylbutyryl-CoA + Nicotinamide adenine dinucleotide <=> 2-Methyl-3-acetoacetyl-CoA + H+ + Nicotinamide adenine dinucleotide - reduced in the cytosol. 3 hydroxyacyl CoA dehydrogenase  2 Methylacetoacetyl CoA (EC 1.1.1.178, 1.1.1.35), encoded by ABAYE1411 or ABAYE2460 or ABAYE3470.
- 2-Methyl-3-acetoacetyl-CoA + Coenzyme A => Acetyl-CoA + Propanoyl-CoA in the cytosol. 2-Methylacetyl-CoA thiolase (EC 2.3.1.16, 2.3.1.9), encoded by ABAYE3471.
- L-Alanine + (S)-Methylmalonate semialdehyde <=> L-3-Aminoisobutanoate + Pyruvate in the cytosol. OOAP, encoded by ABAYE1295.